Starch and sucrose metabolism in Rhodanobacter denitrificans
Subsystem of KBase model GCF_000230695.2, a genome-scale metabolic model of Rhodanobacter denitrificans. It holds 6 reactions and 7 genes.
The model file names no subsystems; reactions are grouped by the subsystem or pathway that their identifiers have in BiGG, VMH, KEGG or MetaCyc, so a group may be only a fragment of its pathway.

1. maltose glucohydrolase (rxn00022_c0), EC 3.2.1.20
   H2O + Maltose → 2 D-Glucose  (cytosol)
   Genes: R2APBS1_RS15060 and R2APBS1_RS15035
   KEGG R06084

2. alpha,alpha-Trehalose:orthophosphate beta-D-glucosyltransferase (rxn01966_c0), EC 2.4.1.64
   Phosphate + TRHL ⇌ D-Glucose + beta-D-Glucose 1-phosphate  (cytosol)
   Genes: R2APBS1_RS03370 and R2APBS1_RS03355
   KEGG R06053

3. Maltose:phosphate 1-beta-D-glucosyltransferase (rxn01132_c0), EC 2.4.1.8
   Phosphate + Maltose ⇌ D-Glucose + beta-D-Glucose 1-phosphate  (cytosol)
   Genes: R2APBS1_RS03370 and R2APBS1_RS03355
   KEGG R06040

4. alpha,alpha-Trehalose glucohydrolase (rxn00007_c0), EC 3.2.1.28
   H2O + TRHL ⇌ 2 D-Glucose  (cytosol)
   Genes: R2APBS1_RS02200 or R2APBS1_RS02200
   KEGG R06103

5. cellobiose glucohydrolase (rxn00020_c0), EC 3.2.1.21
   H2O + CELB → 2 beta-D-Glucose  (cytosol)
   Genes: R2APBS1_RS00825 and R2APBS1_RS19040
   KEGG R06092

6. cellobiose glucohydrolase (rxn00222_c0), EC 3.2.1.21, 3.2.1.74
   H2O + CELB → 2 D-Glucose  (cytosol)
   Genes: R2APBS1_RS00825 and R2APBS1_RS19040
   KEGG R06104

Genes: R2APBS1_RS15060, R2APBS1_RS15035, R2APBS1_RS03370, R2APBS1_RS03355, R2APBS1_RS00825, R2APBS1_RS19040, R2APBS1_RS02200